Ascorbate and aldarate metabolism - Campylobacter fetus subsp. fetus 82-40
KEGG pathway cff00053
Organism: Campylobacter fetus subsp. fetus 82-40 (Prokaryotes > Bacteria > Campylobacterota > Campylobacter)
Genes are placed on KEGG's reference pathway by orthology. The organism may not use every step.
Class: Metabolism > Carbohydrate metabolism

## UDP-GlcA/GalA biosynthesis, UDP-Glc => UDP-GlcA => UDP-GalA (module M00999, complete in this genome)
Step 1: UDP-glucose => UDP-glucuronate. UDP-glucose + H2O + 2 NAD+ <=> UDP-glucuronate + 2 NADH + 2 H+ (R00286, EC 1.1.1.22). Catalysed by UDPglucose 6-dehydrogenase: CFF8240_1388.
Step 2: UDP-glucuronate <=> UDP-D-galacturonate (R01385, EC 5.1.3.6). Catalysed by UDP-glucuronate 4-epimerase: CFF8240_1396.

## Modules complete in this genome
UDP-GlcA/GalA biosynthesis, UDP-Glc => UDP-GlcA => UDP-GalA (M00999)
